Path2Models BMID000000141083: Toluene degradation
Organism: Veillonella parvula (strain ATCC 10790 / DSM 2008 / JCM 12972 / Te3)
1 reaction and 1 gene.
The model assigns no subsystems; reactions are grouped by the KEGG pathway of their KEGG reaction, so a group may be only a fragment of its pathway. Arrows are two-way because the pipeline did not curate directions.

1. R05599, EC 4.2.1.-
   H2O + (E)-2-benzylidenesuccinyl-CoA(5-) <=> 2-carboxymethyl-3-hydroxyphenylpropionyl-CoA  (intracellular)
   Genes: MetaCyc_GHOS_1493_MONOMER